# Cardiolipin Biosynthesis CL(a-13:0/i-17:0/i-18:0/i-17:0)[rac] (PW471264)

Organism: Homo sapiens
Category: Metabolic

## Summary
Cardiolipin (CL) is an important component of the inner mitochondrial membrane where it constitutes about 20% of the total lipid composition. It is essential for the optimal function of numerous enzymes that are involved in mitochondrial energy metabolism (Wikipedia). Cardiolipin biosynthesis occurs mainly in the mitochondria, but there also exists an alternative synthesis route for CDP-diacylglycerol that takes place in the endoplasmic reticulum. This second route may supplement this pathway. All membrane-localized enzymes are coloured dark green in the image. First, dihydroxyacetone phosphate (or glycerone phosphate) from glycolysis is used by the cytosolic enzyme glycerol-3-phosphate dehydrogenase [NAD(+)] to synthesize sn-glycerol 3-phosphate. Second, the mitochondrial outer membrane enzyme glycerol-3-phosphate acyltransferase esterifies an acyl-group to the sn-1 position of sn-glycerol 3-phosphate to form 1-acyl-sn-glycerol 3-phosphate (lysophosphatidic acid or LPA). Third, the enzyme 1-acyl-sn-glycerol-3-phosphate acyltransferase converts LPA into phosphatidic acid (PA or 1,2-diacyl-sn-glycerol 3-phosphate) by esterifying an acyl-group to the sn-2 position of the glycerol backbone. PA is then transferred to the inner mitochondrial membrane to continue cardiolipin synthesis. Fourth, magnesium-dependent phosphatidate cytidylyltransferase catalyzes the conversion of PA into CDP-diacylglycerol. Fifth, CDP-diacylglycerol--glycerol-3-phosphate 3-phosphatidyltransferase synthesizes phosphatidylglycerophosphate (PGP). Sixth, phosphatidylglycerophosphatase and protein-tyrosine phosphatase dephosphorylates PGP to form phosphatidylglycerol (PG). Last, cardiolipin synthase catalyzes the synthesis of cardiolipin by transferring a phosphatidyl group from a second CDP-diacylglycerol to PG. It requires a divalent metal cation cofactor.

## Reactions among these elements
1. Dihydroxyacetone phosphate + NADH => Glycerol 3-phosphate + NAD; enzyme: Glycerol-3-phosphate dehydrogenase [NAD(+)], cytoplasmic (GPD1)
2. Anteisotridecanoyl-CoA + Glycerol 3-phosphate => Coenzyme A + LysoPA(a-13:0/0:0); enzyme: Glycerol-3-phosphate acyltransferase (GPAM)
3. LysoPA(a-13:0/0:0) + Isoheptadecanoyl-CoA => PA(a-13:0/i-17:0) + Coenzyme A; enzyme: 1-Acyl-sn-glycerol-3-phosphate acyltransferase epsilon (AGPAT5)
4. Cytidine triphosphate + PA(a-13:0/i-17:0) => Pyrophosphate + CDP-DG(a-13:0/i-17:0); enzyme: Phosphatidate cytidylyltransferase 2 (CDS2)
5. CDP-DG(a-13:0/i-17:0) + Glycerol 3-phosphate => PGP(a-13:0/i-17:0) + Cytidine monophosphate; enzyme: CDP-diacylglycerol--glycerol-3-phosphate 3-phosphatidyltransferase, mitochondrial (PGS1)

## Proteins
Glycerol-3-phosphate dehydrogenase [NAD(+)], cytoplasmic (GPD1, P21695); 1-Acyl-sn-glycerol-3-phosphate acyltransferase epsilon (AGPAT5, Q9NUQ2); Phosphatidate cytidylyltransferase 2 (CDS2, O95674); CDP-diacylglycerol--glycerol-3-phosphate 3-phosphatidyltransferase, mitochondrial (PGS1, Q32NB8); Phosphatidylglycerophosphatase and protein-tyrosine phosphatase 1 (PTPMT1, Q8WUK0); Cardiolipin synthase (CRLS1, Q9UJA2); Glycerol-3-phosphate acyltransferase

## Genes in the diagram
GPAM

## Metabolites
Anteisotridecanoyl-CoA; CDP-DG(a-13:0/i-17:0); CDP-DG(i-18:0/i-17:0); Coenzyme A; Cytidine monophosphate; Cytidine triphosphate; Dihydroxyacetone phosphate; Glycerol 3-phosphate; Hydrogen Ion; Isoheptadecanoyl-CoA; LysoPA(a-13:0/0:0); NAD; NADH; PA(a-13:0/i-17:0); PG(16:0/16:0); PGP(a-13:0/i-17:0); Phosphate; Pyrophosphate; Water

## References
PMID 16678169, PMID 21173190, PMID 22409430, PMID 18238778, PMID 16460752